AGORA2 Enterococcus faecium UAA945: Purine catabolism
Organism: Enterococcus faecium UAA945
7 reactions and 6 genes.

- 5-amino-1-(5-phospho-D-ribosyl)imidazole-4-carboxylate + H+ => 5-amino-1-(5-phospho-D-ribosyl)imidazole + CO2 in the cytosol. 5aizc decarboxylase (EC 4.1.1.21), encoded by (SSQ_RS13885 and SSQ_RS13890) or SSQ_RS13885 or SSQ_RS13890. MetaNetX MNXR81638.
- 2-deoxyadenosine + phosphate <=> 2-Deoxy-D-ribose 1-phosphate + Adenine in the cytosol. Purine-Nucleoside Phosphorylase (Deoxyadenosine) (EC 2.4.2.1), encoded by SSQ_RS04000 or SSQ_RS03995. Rhea 27745; KEGG R02557; MetaNetX MNXR103344.
- Deoxyguanosine + phosphate <=> 2-Deoxy-D-ribose 1-phosphate + Guanine in the cytosol. Purine-Nucleoside Phosphorylase (Deoxyguanosine) (EC 2.4.2.1, 2.4.2.4), encoded by SSQ_RS03995 or SSQ_RS04000. Rhea 27741; KEGG R01969; MetaNetX MNXR103346.
- Deoxyinosine + phosphate <=> 2-Deoxy-D-ribose 1-phosphate + Hypoxanthine in the cytosol. Purine-Nucleoside Phosphorylase (Deoxyinosine) (EC 2.4.2.1, 2.4.2.4), encoded by SSQ_RS04000 or SSQ_RS03995. Rhea 27753; KEGG R02748; MetaNetX MNXR103348.
- Inosine + phosphate <=> Hypoxanthine + alpha-D-Ribose 1-phosphate in the cytosol. Purine-Nucleoside Phosphorylase (Inosine) (EC 2.4.2.1, 2.4.2.15), encoded by SSQ_RS04000 or SSQ_RS03995. Rhea 27649; KEGG R01863; MetaNetX MNXR103347.
- Guanosine + phosphate <=> Guanine + alpha-D-Ribose 1-phosphate in the cytosol. Purine-Nucleoside Phosphorylase (Guanosine) (EC 2.4.2.1, 2.4.2.15), encoded by SSQ_RS04000 or SSQ_RS03995. Rhea 13236; KEGG R02147; MetaNetX MNXR103345.
- 5-Phospho-alpha-D-ribose 1-diphosphate + Xanthine => Diphosphate + Xanthosine 5-phosphate in the cytosol. xanthine phosphoribosyltransferase (EC 2.4.2.22, 2.4.2.8), encoded by SSQ_RS05565 or SSQ_RS13900. KEGG R02142; MetaNetX MNXR105243.